Organism: Alistipes putredinis DSM 17216
Category: Metabolite Pathway / Metabolic
Propagated by homology from SMP0002110

## Description
Sedoheptulose bisphospate bypass pathway demonstrates a series of reaction that form D-Erythrose 4-phosphate for pentose phosphate pathway and glycerone phosphate for glycolysis and pyruvate dehydrogenase pathway. D-Sedoheptulose 7-phosphate is obtained from pentose phosphate pathway, which later converted to sedoheptulose 1,7-bisphosphate via 6-phosphofructokinase-1. Fructose-bisphosphate aldolase class 2 catalyzes sedoheptulose 1,7-bisphosphate to form D-Erythrose 4-phosphate and pyruvate dehydrogenase.

Pathway: Sedoheptulose Bisphosphate Bypass (SMP0487655)